Pathway: Phosphotransferase system (PTS) - Streptomyces sp. N50
KEGG pathway strk02060
Organism: Streptomyces sp. N50 (Prokaryotes > Bacteria > Actinomycetota > Streptomyces)
Derived from the reference map by orthology, which does not show that the pathway is active here.
Only part of this genome's gene assignments is listed here.
Class: Environmental Information Processing > Membrane transport

The phosphoenolpyruvate (PEP)-dependent phosphotransferase system (PTS) is a major mechanism used by bacteria for uptake of carbohydrates, particularly hexoses, hexitols, and disaccharides, where the source of energy is from PEP. The PTS consists of two general components, enzyme I (EI) and histidine phosphocarrier protein (HPr), and of membrane-bound sugar specific permeases (enzymes II). Each enzyme II (EII) complex consists of one or two hydrophobic integral membrane domains (domains C and D) and two hydrophilic domains (domains A and B). EII complexes may exist as distinct proteins or as a single multidomain protein. The PTS catalyzes the uptake of carbohydrates and their conversion into their respective phosphoesters during transport. There are four successive phosphoryl transfers in the PTS. Initial autophosphorylation of EI, using PEP as a substrate, is followed by transfer of the phosphoryl group from EI to HPr. EIIA catalyzes the self-phosphoryl transfer from HPr after which the phosphoryl group is transferred to histidine or cysteine residues of EIIB. The sugar is transported through the membrane-bound EIIC and is phosphorylated by the appropriate sugar-specific EIIB.

Interactions and regulation (reference wiring, genes placed by orthology)
pfkB is linked to beta-D-Fructose 1,6-bisphosphate (relation type not given).

Genes
pfkB (R2B38_16480): 1-phosphofructokinase [K00882; EC 2.7.1.56]
ptsP (R2B38_04580): phosphoenolpyruvate-protein phosphotransferase (PTS system enzyme I) [K08483; EC 2.7.3.9]
